Carnobacterium_maltaromaticum_S42_bc37__testmultiplegenomes.RAST.fbamodel (TheMEMOLab/SalmonMicrobialGenomeAtlas_SMGA): Glycerolipid metabolism
Organism: Carnobacterium maltaromaticum
3 reactions and 9 genes.
The model file names no subsystems; reactions are grouped by the subsystem or pathway that their identifiers have in BiGG, VMH, KEGG or MetaCyc, so a group may be only a fragment of its pathway.

1. glycerol NAD plus 2 oxidoreductase (rxn00762_c0), EC 1.1.1.6
   NAD + Glycerol <-> NADH + H+ + Glycerone  (cytosol_0)
   Genes: Carnobacterium_maltaromaticum_S42_bc37__testmultiplegenomes.RAST.CDS.372 or Carnobacterium_maltaromaticum_S42_bc37__testmultiplegenomes.RAST.CDS.4208

2. ATP:glycerol 3-phosphotransferase (rxn00615_c0), EC 2.7.1.30
   ATP + Glycerol -> ADP + H+ + Glycerol-3-phosphate  (cytosol_0)
   Genes: Carnobacterium_maltaromaticum_S42_bc37__testmultiplegenomes.RAST.CDS.73 or Carnobacterium_maltaromaticum_S42_bc37__testmultiplegenomes.RAST.CDS.72 or Carnobacterium_maltaromaticum_S42_bc37__testmultiplegenomes.RAST.CDS.1261

3. Glycerol:NAD+ oxidoreductase (rxn00763_c0), EC 1.1.1.-, 1.1.1.1, 1.1.1.21
   NAD + Glycerol <-> NADH + H+ + D-Glyceraldehyde  (cytosol_0)
   Genes: Carnobacterium_maltaromaticum_S42_bc37__testmultiplegenomes.RAST.CDS.1763 or Carnobacterium_maltaromaticum_S42_bc37__testmultiplegenomes.RAST.CDS.168 or Carnobacterium_maltaromaticum_S42_bc37__testmultiplegenomes.RAST.CDS.2416 or Carnobacterium_maltaromaticum_S42_bc37__testmultiplegenomes.RAST.CDS.642